One subsystem of NparisiiERTm3 (maureencarey/paradigm), a genome-scale metabolic model of an organism or community that the file does not name: 15 reactions and 6 genes.
The model file names no subsystems; reactions are grouped by the subsystem or pathway that their identifiers have in BiGG, VMH, KEGG or MetaCyc, so a group may be only a fragment of its pathway.

1. Acyl-[acyl-carrier-protein] synthetase  (n-C18:1)
   Acyl carrier protein + ATP + Octadecenoate (n-C18:1) -> AMP + Cis-octadec-11-enoyl-[acyl-carrier protein] (n-C18:1) + Diphosphate  (cytosol)
   Genes: NEQG_01943-t26_1-p1
   MetaNetX MNXR95144

2. Acyl-[acyl-carrier-protein] synthetase  (n-C18:0), EC 6.2.1.20
   Acyl carrier protein + ATP + Octadecanoate (n-C18:0) -> AMP + Octadecanoyl-ACP (n-C18:0ACP) + Diphosphate  (cytosol)
   Genes: NEQG_01943-t26_1-p1
   MetaNetX MNXR95145

3. Acyl-[acyl-carrier-protein] synthetase  (n-C8:0), EC 6.2.1.
   Acyl carrier protein + ATP + Octanoate (n-C8:0) -> AMP + Octanoyl-ACP (n-C8:0ACP) + Diphosphate  (cytosol)
   Genes: NEQG_01943-t26_1-p1
   MetaNetX MNXR95148

4. Mannose-1-phosphate guanylyltransferase (GDP), EC 2.7.7.22
   GDP + H+ + D-Mannose 1-phosphate -> GDP-D-mannose + Phosphate  (cytosol)
   Genes: NEQG_01955-t26_1-p1
   Rhea 12906, 12908; KEGG R00883; MetaNetX MNXR101376

5. Acyl-[acyl-carrier-protein] synthetase (n-C14:0), EC 6.2.1.20
   Acyl carrier protein + ATP + Tetradecanoate (n-C14:0) -> AMP + Myristoyl-ACP (n-C14:0ACP) + Diphosphate  (cytosol)
   Genes: NEQG_01943-t26_1-p1
   MetaNetX MNXR95138

6. Acyl-[acyl-carrier-protein] synthetase  (n-C16:0), EC 6.2.1.20
   Acyl carrier protein + ATP + Hexadecanoate (n-C16:0) -> AMP + Palmitoyl-ACP (n-C16:0ACP) + Diphosphate  (cytosol)
   Genes: NEQG_01943-t26_1-p1
   MetaNetX MNXR95142

7. Acyl-[acyl-carrier-protein] synthetase  (n-C16:1)
   Acyl carrier protein + ATP + Hexadecenoate (n-C16:1) -> AMP + Cis-hexadec-9-enoyl-[acyl-carrier protein] (n-C16:1) + Diphosphate  (cytosol)
   Genes: NEQG_01943-t26_1-p1
   MetaNetX MNXR95143

8. Acyl-[acyl-carrier-protein] synthetase  (n-C12:0), EC 6.2.1.
   Acyl carrier protein + ATP + Dodecanoate (n-C12:0) -> AMP + Dodecanoyl-ACP (n-C12:0ACP) + Diphosphate  (cytosol)
   Genes: NEQG_01943-t26_1-p1
   MetaNetX MNXR95146

9. UTP-glucose-1-phosphate uridylyltransferase (irreversible), EC 2.7.7.64, 2.7.7.9
   D-Glucose 1-phosphate + H+ + UTP -> Diphosphate + UDPglucose  (cytosol)
   Genes: NEQG_01680-t26_1-p1 or NEQG_01955-t26_1-p1
   Rhea 19892, 19890; KEGG R00289; MetaNetX MNXR100022

10. Glucose-1-phosphate thymidylyltransferase, EC 2.7.7.24
   DTTP + D-Glucose 1-phosphate + H+ -> DTDPglucose + Diphosphate  (cytosol)
   Genes: NEQG_01955-t26_1-p1
   Rhea 15228, 15227; KEGG R02328; MetaNetX MNXR99846

11. Phosphoglucosamine mutase, EC 5.4.2.10
   D-Glucosamine 1-phosphate -> D-Glucosamine 6-phosphate  (cytosol)
   Genes: NEQG_01988-t26_1-p1
   Rhea 23427, 23426; KEGG R02060; MetaNetX MNXR102526

12. UDP-N-acetylglucosamine diphosphorylase, EC 2.7.7.23
   N-Acetyl-D-glucosamine 1-phosphate + H+ + UTP -> Diphosphate + UDP-N-acetyl-D-glucosamine  (cytosol)
   Genes: NEQG_00531-t26_1-p1
   MetaNetX MNXR105033

13. Acyl-[acyl-carrier-protein] synthetase  (n-C14:1), EC 6.2.1.20
   Acyl carrier protein + ATP + Tetradecenoate (n-C14:1) -> AMP + Diphosphate + Cis-tetradec-7-enoyl-[acyl-carrier protein] (n-C14:1)  (cytosol)
   Genes: NEQG_01943-t26_1-p1
   MetaNetX MNXR95141

14. Acyl-[acyl-carrier-protein] synthetase  (n-C10:0), EC 6.2.1.20
   Acyl carrier protein + ATP + Decanoate (n-C10:0) -> AMP + Decanoyl-ACP (n-C10:0ACP) + Diphosphate  (cytosol)
   Genes: NEQG_01943-t26_1-p1
   MetaNetX MNXR95147

15. Glutamine-fructose-6-phosphate transaminase, EC 2.6.1.16
   D-Fructose 6-phosphate + L-Glutamine -> D-Glucosamine 6-phosphate + L-Glutamate  (cytosol)
   Genes: NEQG_02177-t26_1-p1
   MetaNetX MNXR100107

Genes: NEQG_01943-t26_1-p1, NEQG_01955-t26_1-p1, NEQG_01680-t26_1-p1, NEQG_01988-t26_1-p1, NEQG_00531-t26_1-p1, NEQG_02177-t26_1-p1

Subsystem: Cell Envelope Biosynthesis